D-Arginine and D-ornithine metabolism in Desulfovibrio piger (metagenomic species pangenome msp_0195)
Subsystem of Gut microbiome atlas model msp_0195, a genome-scale metabolic model of Desulfovibrio piger (metagenomic species pangenome msp_0195). It holds 3 reactions.
The model file names no subsystems; reactions are grouped by the subsystem or pathway that their identifiers have in BiGG, VMH, KEGG or MetaCyc, so a group may be only a fragment of its pathway.

1. D-Ornithine:oxygen oxidoreductase (deaminating) (rxn01778), EC 1.4.3.3
   H2O + O2 + D-Ornithine -> NH3 + H2O2 + 2-Oxo-5-aminovalerate  (cytosol)

2. D-Arginine:oxygen oxidoreductase (deaminating) (rxn02091), EC 1.4.3.3
   H2O + O2 + D-Arginine -> NH3 + H2O2 + 2-Oxo-5-guanidinopentanoate  (cytosol)

3. D-threo-2,4-diaminopentanoate:NADP+ oxidoreductase(phosphorylating) (rxn02931), EC 1.2.1.12, 1.4.1.12
   H2O + NADP + 2,4-Diaminopentanoate <-> NADPH + NH3 + H+ + 2-Amino-4-oxopentanoate  (cytosol)